Pathway: Monobactam biosynthesis - Salmonella enterica subsp. enterica serovar 4,[5],12:i:- 08-1736
KEGG pathway seen00261
Organism: Salmonella enterica subsp. enterica serovar 4,[5],12:i:- 08-1736 (Prokaryotes > Bacteria > Enterobacteria > Salmonella)
The steps and any description are KEGG's general ones. This genome's genes are matched to them by orthology.
Class: Metabolism > Biosynthesis of other secondary metabolites

## Reactions
L-Aspartate => 4-Phospho-L-aspartate. ATP + L-Aspartate <=> ADP + 4-Phospho-L-aspartate (R00480, EC 2.7.2.4). Catalysed by aspartate kinase: SE451236_04135; bifunctional aspartokinase / homoserine dehydrogenase 1: thrA (SE451236_06020); bifunctional aspartokinase / homoserine dehydrogenase 2: metL (SE451236_00380).
Sulfate => Adenylyl sulfate. ATP + Sulfate <=> Diphosphate + Adenylyl sulfate (R00529, EC 2.7.7.4). Catalysed by sulfate adenylyltransferase subunit 1: cysN (SE451236_20765); sulfate adenylyltransferase subunit 2: SE451236_20770.
Pyruvate + L-Aspartate 4-semialdehyde => (2S,4S)-4-Hydroxy-2,3,4,5-tetrahydrodipicolinate. L-Aspartate 4-semialdehyde + Pyruvate <=> (2S,4S)-4-Hydroxy-2,3,4,5-tetrahydrodipicolinate + H2O (R10147, EC 4.3.3.7). Catalysed by 4-hydroxy-tetrahydrodipicolinate synthase: SE451236_18675.
(2S,4S)-4-Hydroxy-2,3,4,5-tetrahydrodipicolinate => 2,3,4,5-Tetrahydrodipicolinate. 2,3,4,5-Tetrahydrodipicolinate + NAD+ + H2O <=> (2S,4S)-4-Hydroxy-2,3,4,5-tetrahydrodipicolinate + NADH + H+ (R04198, EC 1.17.1.8). Catalysed by 4-hydroxy-tetrahydrodipicolinate reductase: SE451236_06330.
(2S,4S)-4-Hydroxy-2,3,4,5-tetrahydrodipicolinate => 2,3,4,5-Tetrahydrodipicolinate. 2,3,4,5-Tetrahydrodipicolinate + NADP+ + H2O <=> (2S,4S)-4-Hydroxy-2,3,4,5-tetrahydrodipicolinate + NADPH + H+ (R04199, EC 1.17.1.8). Catalysed by 4-hydroxy-tetrahydrodipicolinate reductase: SE451236_06330.

## Other genes on the map
SE451236_03215: aspartate-semialdehyde dehydrogenase [K00133; EC 1.2.1.11]
